A KEGG organism pathway
Organism: Zymomonas mobilis subsp. mobilis ATCC 29191 (Prokaryotes > Bacteria > Alphaproteobacteria > Zymomonas)
The steps and any description are KEGG's general ones. This genome's genes are matched to them by orthology.

Reactions
- 1-Hydroxymethylnaphthalene => 1-Naphthaldehyde. 1-Hydroxymethylnaphthalene + NAD+ <=> 1-Naphthaldehyde + NADH + H+ (R06917, EC 1.1.1.1). Catalysed by S-(hydroxymethyl)glutathione dehydrogenase / alcohol dehydrogenase: ZZ6_1396; alcohol dehydrogenase, propanol-preferring: ZZ6_0096; alcohol dehydrogenase: ZZ6_1515.
- (2-Naphthyl)methanol => 2-Naphthaldehyde. (2-Naphthyl)methanol + NAD+ <=> 2-Naphthaldehyde + NADH + H+ (R06927, EC 1.1.1.1). Catalysed by S-(hydroxymethyl)glutathione dehydrogenase / alcohol dehydrogenase: ZZ6_1396; alcohol dehydrogenase, propanol-preferring: ZZ6_0096; alcohol dehydrogenase: ZZ6_1515.

This pathway is Naphthalene degradation - Zymomonas mobilis subsp. mobilis ATCC 29191.
KEGG pathway zmb00626
Class: Metabolism > Xenobiotics biodegradation and metabolism
